Pathway: Naphthalene degradation - Sinorhizobium meliloti 1021
KEGG pathway sme00626
Organism: Sinorhizobium meliloti 1021 (Prokaryotes > Bacteria > Alphaproteobacteria > Sinorhizobium)
Projected from a reference pathway through KEGG orthologs, so not all of it need apply to this organism.
Class: Metabolism > Xenobiotics biodegradation and metabolism

Reactions
  1-Hydroxymethylnaphthalene => 1-Naphthaldehyde. 1-Hydroxymethylnaphthalene + NAD+ <=> 1-Naphthaldehyde + NADH + H+ (R06917, EC 1.1.1.1). Catalysed by alcohol dehydrogenase: SMc00105; S-(hydroxymethyl)glutathione dehydrogenase / alcohol dehydrogenase: fdh (SM_b20170), adhC2 (SMa2113), adhC1 (SMc01270); alcohol dehydrogenase, propanol-preferring: adhA1 (SMa1296), SMc00105.
  (2-Naphthyl)methanol => 2-Naphthaldehyde. (2-Naphthyl)methanol + NAD+ <=> 2-Naphthaldehyde + NADH + H+ (R06927, EC 1.1.1.1). Catalysed by alcohol dehydrogenase: SMc00105; S-(hydroxymethyl)glutathione dehydrogenase / alcohol dehydrogenase: fdh, adhC2, adhC1; alcohol dehydrogenase, propanol-preferring: adhA1, SMc00105.
